AGORA2 Lactobacillus casei casei BL23: Plant polysaccharide degradation
Organism: Lactobacillus casei casei BL23
8 reactions and 6 genes.
Reactions are grouped by the subsystem they have in other AGORA2 strains.

1. Beta-2-1 fructan degradation, extracellular, EC 3.2.1.65
   2 H2O + Kestose (2 fru, 1 glc inulin-type fructo-oligosaccharide) → 2 D-Fructose + D-glucose  (extracellular)

2. Beta-2-1 fructan degradation, extracellular, EC 3.2.1.65
   4 H2O + Kestopentaose (4 fru, 1 glc inulin-type fructo-oligosaccharide) → 4 D-Fructose + D-glucose  (extracellular)

3. Beta-2-1 fructan degradation, extracellular, EC 3.2.1.65
   3 H2O + Kestotetraose (3 fru, 1 glc inulin-type fructo-oligosaccharide) → 3 D-Fructose + D-glucose  (extracellular)

4. a-galactosidase (stachyose), EC 3.2.1.22
   H2O + Stachyose ⇌ D-Galactose + Raffinose  (cytoplasm)
   Genes: 543734.4.peg.1118 or 543734.4.peg.2148

5. Raffinose galactohydrolase, EC 3.2.1.22
   H2O + Raffinose → D-Galactose + Sucrose  (cytoplasm)
   Genes: 543734.4.peg.1118 or 543734.4.peg.2148

6. sucrose hydrolyzing enzyme, EC 3.2.1.26
   H2O + Sucrose → D-Fructose + D-glucose  (cytoplasm)
   Genes: 543734.4.peg.1058 or 543734.4.peg.2718 or 543734.4.peg.458

7. raffinose hydrolyzing enzyme, EC 3.2.1.26
   H2O + Raffinose → D-Fructose + Melibiose  (cytoplasm)
   Genes: 543734.4.peg.2173

8. a-galactosidase (melibiose), EC 3.2.1.22
   H2O + Melibiose → D-Galactose + D-glucose  (cytoplasm)
   Genes: 543734.4.peg.1118 or 543734.4.peg.2148

Genes: 543734.4.peg.1118, 543734.4.peg.2148, 543734.4.peg.2173, 543734.4.peg.1058, 543734.4.peg.2718, 543734.4.peg.458